One subsystem of Diaphorobacter-nitroreducens (paromita98/RECONSTRUCTION-OF-GENOME-SCALE-METABOLIC-MODEL), a genome-scale metabolic model of Diaphorobacter nitroreducens: 6 reactions and 1 gene.

- Propionate + Lactoyl-CoA <-> H+ + L-Lactate + Propionyl-CoA in the cytosol. lactoyl-CoA:propanoate CoA-transferase (EC 2.8.3.1), no gene assigned. KEGG R01449; MetaNetX MNXR106999.
- Acetyl-CoA + Propionate <-> Acetate + Propionyl-CoA in the cytosol. Acetyl-CoA:propanoate CoA-transferase (EC 2.8.3.1), no gene assigned. KEGG R00928; MetaNetX MNXR106755.
- Acetate + Lactoyl-CoA <-> H+ + L-Lactate + Acetyl-CoA in the cytosol. rxn03798 (EC 2.8.3.1), no gene assigned. KEGG R05508; MetaNetX MNXR109644.
- NADP + 1,2-Propanediol <-> H+ + NADPH + L-Lactaldehyde in the cytosol. Propane-1,2-diol:NADP+ oxidoreductase (EC 1.1.1.55), encoded by NZ_CP016278_1_2529221_2528169. KEGG R02259, R02577; MetaNetX MNXR107414.
- NADP + (2S)-propane-1,2-diol <-> H+ + NADPH + L-Lactaldehyde in the cytosol. Propane-1,2-diol:NAD+ 1-oxidoreductase (EC 1.1.1.55), encoded by NZ_CP016278_1_2529221_2528169.
- NADP + 1,2-Propanediol <-> H+ + NADPH + Lactaldehyde in the cytosol. Propane-1,2-diol:NAD+ 1-oxidoreductase (EC 1.1.1.55), encoded by NZ_CP016278_1_2529221_2528169. KEGG R02259, R02577; MetaNetX MNXR107414.

Subsystem: 1,2-propanediol biosynthesis from lactate (engineered)